One subsystem of L_lactis_310 (DriesClose/Validation-PaRMMoSaHN), a genome-scale metabolic model of an organism or community that the file does not name: 19 reactions and 2 genes.

reaction | equation | compartment | EC | gene rule | PMID
Succinyl-CoA:acetyl-CoA C-acyltransferase | CoA + 3-Oxoadipyl-CoA → Acetyl-CoA + Succinyl-CoA | cytosol | 2.3.1.9, 2.3.1.16 | MAHDIM_08525 or MAHDIM_10125 | -
acetyl-CoA:propanoyl-CoA 2-C-acetyltransferase | Acetyl-CoA + Propionyl-CoA ⇌ CoA + 2-Methylacetoacetyl-CoA | cytosol | 2.3.1.9, 2.3.1.16 | MAHDIM_08525 or MAHDIM_10125 | -
butanoyl-CoA:acetyl-CoA C-butanoyltransferase | Acetyl-CoA + Butyryl-CoA ⇌ CoA + 3-Oxohexanoyl-CoA | cytosol | 2.3.1.9, 2.3.1.16 | MAHDIM_08525 or MAHDIM_10125 | -
Octanoyl-CoA:acetyl-CoA C-acyltransferase | Acetyl-CoA + Octanoyl-CoA ⇌ CoA + 3-Oxodecanoyl-CoA | cytosol | 2.3.1.9, 2.3.1.16 | MAHDIM_08525 or MAHDIM_10125 | -
myristoyl-CoA:acetylCoA C-myristoyltransferase | Acetyl-CoA + Myristoyl-CoA ⇌ CoA + 3-Oxopalmitoyl-CoA | cytosol | 2.3.1.9, 2.3.1.16 | MAHDIM_08525 or MAHDIM_10125 | -
Decanoyl-CoA:acetyl-CoA C-acyltransferase | Acetyl-CoA + Decanoyl-CoA ⇌ CoA + 3-Oxododecanoyl-CoA | cytosol | 2.3.1.9, 2.3.1.16 | MAHDIM_08525 or MAHDIM_10125 | -
Hexanoyl-CoA:acetyl-CoA C-acyltransferase | Acetyl-CoA + Hexanoyl-CoA ⇌ CoA + 3-Oxooctanoyl-CoA | cytosol | 2.3.1.9, 2.3.1.16 | MAHDIM_08525 or MAHDIM_10125 | -
rxn03796 | CoA + Benzoyl acetyl-CoA ⇌ H+ + Acetyl-CoA + Benzoyl-CoA | cytosol | 2.3.1.9, 2.3.1.16 | MAHDIM_08525 or MAHDIM_10125 | -
Acyl-CoA:acetyl-CoA C-acyltransferase | Acetyl-CoA + Acyl-CoA ⇌ CoA + 3-Oxoacyl-CoA | cytosol | 2.3.1.9, 2.3.1.16 | MAHDIM_08525 or MAHDIM_10125 | -
Lauroyl-CoA:acetyl-CoA C-acyltransferase | Acetyl-CoA + Lauroyl-CoA ⇌ CoA + 3-Oxotetradecanoyl-CoA | cytosol | 2.3.1.9, 2.3.1.16 | MAHDIM_08525 or MAHDIM_10125 | -
rxn07681 | Acetyl-CoA + OPC6-CoA ⇌ CoA + 3-Oxo-OPC8-CoA | cytosol | 2.3.1.9, 2.3.1.16 | MAHDIM_08525 or MAHDIM_10125 | -
rxn07685 | Acetyl-CoA + OPC4-CoA ⇌ CoA + 3-Oxo-OPC6-CoA | cytosol | 2.3.1.9, 2.3.1.16 | MAHDIM_08525 or MAHDIM_10125 | -
rxn07689 | Acetyl-CoA + (+)-7-Isojasmonic acid CoA ⇌ CoA + 3-Oxo-OPC4-CoA | cytosol | 2.3.1.9, 2.3.1.16 | MAHDIM_08525 or MAHDIM_10125 | -
rxn07727 | Acetyl-CoA + (4Z,7Z,10Z,13Z,16Z,19Z)-Docosahexaenoyl-CoA ⇌ CoA + (6Z,9Z,12Z,15Z,18Z,21Z)-3-Oxotetracosahexa-6,9,12,15,18,21-enoyl-CoA | cytosol | 2.3.1.9, 2.3.1.16 | MAHDIM_08525 or MAHDIM_10125 | -
rxn07743 | Acetyl-CoA + (4Z,7Z,10Z,13Z,16Z)-Docosapentaenoyl-CoA ⇌ CoA + (6Z,9Z,12Z,15Z,18Z)-3-Oxotetracosapenta-6,9,12,15,18-enoyl-CoA | cytosol | 2.3.1.9, 2.3.1.16 | MAHDIM_08525 or MAHDIM_10125 | -
7-methyl-3-oxo-6-octenoyl-CoA:acetyl-CoA C-acyltransferase | CoA + 7-Methyl-3-oxo-6-octenoyl-CoA ⇌ Acetyl-CoA + 5-Methylhex-4-enoyl-CoA | cytosol | 2.3.1.9, 2.3.1.16 | MAHDIM_08525 or MAHDIM_10125 | -
3-methylcrotonyl-CoA:acetyl-CoA C-acyltransferase | CoA + 5-Methyl-3-oxo-4-hexenoyl-CoA ⇌ H+ + Acetyl-CoA + Dimethylacryloyl-CoA | cytosol | 2.3.1.9, 2.3.1.16 | MAHDIM_08525 or MAHDIM_10125 | -
acetyl-CoA C-acyltransferase, putative / 3-ketoacyl-CoA thiolase, putative | CoA + 3alpha,7alpha-Dihydroxy-5beta-24-oxocholestanoyl-CoA → Propionyl-CoA + Chenodeoxyglycocholoyl-CoA | cytosol | 2.3.1.9, 2.3.1.16 | MAHDIM_08525 or MAHDIM_10125 | -
3-ketoacyl-CoA thiolase | CoA + 3-Oxostearoyl-CoA → H+ + Acetyl-CoA + Palmitoyl-CoA | cytosol | 2.3.1.9, 2.3.1.16 | MAHDIM_08525 or MAHDIM_10125 | -

Subsystem: 10-cis-heptadecenoyl-CoA degradation (yeast)